Transport, Inner Membrane in Roseburia hominis A2 183
Subsystem of EMBL GEMs Roseburia hominis A2 183, a genome-scale metabolic model of Roseburia hominis A2 183. It holds 70 reactions and 27 genes.
The model file names no subsystems; reactions are grouped by the subsystem or pathway that their identifiers have in BiGG, VMH, KEGG or MetaCyc, so a group may be only a fragment of its pathway.

1. 1,2 diacylglycerol transport via flipping (periplasm to cytoplasm, n-C12:0)
   1,2-Diacyl-sn-glycerol (didodecanoyl, n-C12:0) [periplasm] => 1,2-Diacyl-sn-glycerol (didodecanoyl, n-C12:0) [cytosol]

2. 1,2 diacylglycerol transport via flipping (periplasm to cytoplasm, n-C14:0)
   1,2-Diacyl-sn-glycerol (ditetradecanoyl, n-C14:0) [periplasm] => 1,2-Diacyl-sn-glycerol (ditetradecanoyl, n-C14:0) [cytosol]

3. 1,2 diacylglycerol transport via flipping (periplasm to cytoplasm, n-C16:1)
   1,2-Diacyl-sn-glycerol (dihexadec-9-enoyl, n-C16:1) [periplasm] => 1,2-Diacyl-sn-glycerol (dihexadec-9-enoyl, n-C16:1) [cytosol]

4. 1,2 diacylglycerol transport via flipping (periplasm to cytoplasm, n-C18:0)
   1,2-Diacyl-sn-glycerol (dioctadecanoyl, n-C18:0) [periplasm] => 1,2-Diacyl-sn-glycerol (dioctadecanoyl, n-C18:0) [cytosol]

5. 1,2 diacylglycerol transport via flipping (periplasm to cytoplasm, n-C18:1)
   1,2-Diacyl-sn-glycerol (dioctadec-11-enoyl, n-C18:1) [periplasm] => 1,2-Diacyl-sn-glycerol (dioctadec-11-enoyl, n-C18:1) [cytosol]

6. 2-Acyl-sn-glycero-3-phosphatidate (n-C12:0) transporter via facilitated diffusion (periplasm)
   2-dodecanoyl-sn-glycerol 3-phosphate [periplasm] => 2-dodecanoyl-sn-glycerol 3-phosphate [cytosol]

7. 2-Acyl-sn-glycero-3-phosphatidate (n-C14:0) transporter via facilitated diffusion (periplasm)
   2-tetradecanoyl-sn-glycerol 3-phosphate [periplasm] => 2-tetradecanoyl-sn-glycerol 3-phosphate [cytosol]

8. 2-Acyl-sn-glycero-3-phosphatidate (n-C18:0) transporter via facilitated diffusion (periplasm)
   2-octadecanoyl-sn-glycerol 3-phosphate [periplasm] => 2-octadecanoyl-sn-glycerol 3-phosphate [cytosol]

9. 2-Acyl-sn-glycero-3-phosphatidate (n-C18:1) transporter via facilitated diffusion (periplasm)
   2-octadec-11-enoyl-sn-glycerol 3-phosphate [periplasm] => 2-octadec-11-enoyl-sn-glycerol 3-phosphate [cytosol]

10. 2-Acyl-sn-glycero-3-phosphoethanolamine (n-C12:0) transporter via facilitated diffusion (periplasm)
   2-Acyl-sn-glycero-3-phosphoethanolamine (n-C12:0) [periplasm] => 2-Acyl-sn-glycero-3-phosphoethanolamine (n-C12:0) [cytosol]

11. 2-Acyl-sn-glycero-3-phosphoethanolamine (n-C14:0) transporter via facilitated diffusion (periplasm)
   2-Acyl-sn-glycero-3-phosphoethanolamine (n-C14:0) [periplasm] => 2-Acyl-sn-glycero-3-phosphoethanolamine (n-C14:0) [cytosol]

12. 2-Acyl-sn-glycero-3-phosphoethanolamine (n-C14:1) transporter via facilitated diffusion (periplasm)
   2-Acyl-sn-glycero-3-phosphoethanolamine (n-C14:1) [periplasm] => 2-Acyl-sn-glycero-3-phosphoethanolamine (n-C14:1) [cytosol]

13. 2-Acyl-sn-glycero-3-phosphoethanolamine (n-C18:0) transporter via facilitated diffusion (periplasm)
   2-Acyl-sn-glycero-3-phosphoethanolamine (n-C18:0) [periplasm] => 2-Acyl-sn-glycero-3-phosphoethanolamine (n-C18:0) [cytosol]

14. 2-Acyl-sn-glycero-3-phosphoethanolamine (n-C18:1) transporter via facilitated diffusion (periplasm)
   2-Acyl-sn-glycero-3-phosphoethanolamine (n-C18:1) [periplasm] => 2-Acyl-sn-glycero-3-phosphoethanolamine (n-C18:1) [cytosol]

15. 2-Acyl-sn-glycero-3-phosphoglycerol (n-C16:0) transporter via facilitated diffusion (periplasm)
   2-Acyl-sn-glycero-3-phosphoglycerol (n-C16:0) [periplasm] => 2-Acyl-sn-glycero-3-phosphoglycerol (n-C16:0) [cytosol]

16. H+/Isovalerate symport (periplasm)
   H+ [periplasm] + 3-Methylbutanoic acid [periplasm] => H+ [cytosol] + 3-Methylbutanoic acid [cytosol]

17. 3OXOADPt LPAREN pp RPAREN
   H+ [periplasm] + 3-Oxoadipate [periplasm] <=> H+ [cytosol] + 3-Oxoadipate [cytosol]

18. 4 hydroxyphenylacetate transport in via proton symport periplasm
   H+ [periplasm] + 4-Hydroxyphenylacetate [periplasm] => H+ [cytosol] + 4-Hydroxyphenylacetate [cytosol]
   Genes: WP_014079596.1

19. N-Acetyl-D-glucosamine transport via PEP:Pyr PTS  (periplasm)
   Phosphoenolpyruvate [cytosol] + N-Acetyl-D-glucosamine [periplasm] => N-Acetyl-D-glucosamine 6-phosphate [cytosol] + Pyruvate [cytosol]
   Genes: WP_014079736.1 and WP_014080597.1

20. Na+/Acetate symport (periplasm)
   Acetate [periplasm] + Sodium [periplasm] <=> Acetate [cytosol] + Sodium [cytosol]

21. Adenine transport via proton symport (reversible) (periplasm)
   Adenine [periplasm] + H+ [periplasm] <=> Adenine [cytosol] + H+ [cytosol]
   Genes: WP_014080111.1

22. Adenosine transport in via proton symport (periplasm)
   Adenosine [periplasm] + H+ [periplasm] <=> Adenosine [cytosol] + H+ [cytosol]

23. Butyrate transport via proton symport, reversible (periplasm)
   Butyrate (n-C4:0) [periplasm] + H+ [periplasm] <=> Butyrate (n-C4:0) [cytosol] + H+ [cytosol]

24. Cellobiose transport via PEPPyr PTS
   Phosphoenolpyruvate [cytosol] + Cellobiose [extracellular space] => Pyruvate [cytosol] + 6pgg c [cytosol]
   Genes: (WP_014078853.1 and WP_014079341.1 and WP_014080753.1) or (WP_014078853.1 and WP_014079339.1 and WP_014079340.1 and WP_014079341.1 and WP_014080753.1)

25. CO2 transporter via diffusion (periplasm)
   CO2 [periplasm] <=> CO2 [cytosol]
   Genes: none (spontaneous)

26. D-arabinose transport via proton antiport (periplasm)
   H+ [periplasm] + D Arabinose [cytosol] => H+ [cytosol] + D Arabinose [periplasm]
   Genes: WP_014079796.1

27. Ethanol reversible transport via diffusion (periplasm)
   Ethanol [periplasm] <=> Ethanol [cytosol]
   Genes: none (spontaneous)

28. Iron (II) transport via ABC system (GTP) (periplasm)
   GTP [cytosol] + H2O [cytosol] + Fe2+ [periplasm] => Fe2+ [cytosol] + GDP [cytosol] + H+ [cytosol] + Phosphate [cytosol]
   Genes: WP_014079417.1

29. Iron (III) transport via ABC system (GTP) (periplasm)
   GTP [cytosol] + H2O [cytosol] + Fe3+ [periplasm] => Fe3+ [cytosol] + GDP [cytosol] + H+ [cytosol] + Phosphate [cytosol]
   Genes: WP_014079417.1

30. Sn-glycerol-3-phosphoglycerol transport via ABC system (periplasm)
   ATP [cytosol] + H2O [cytosol] + Glycerophosphoglycerol [periplasm] => ADP [cytosol] + Glycerophosphoglycerol [cytosol] + H+ [cytosol] + Phosphate [cytosol]

31. D-galactose transport via ABC system (periplasm), EC 3.6.3.17
   ATP [cytosol] + H2O [cytosol] + D-Galactose [periplasm] => ADP [cytosol] + D-Galactose [cytosol] + H+ [cytosol] + Phosphate [cytosol]
   Genes: (WP_014078944.1 and WP_014078945.1 and WP_044024603.1) or (WP_014078879.1 and WP_014078880.1 and WP_014078881.1 and WP_014078883.1)

32. D-galacturonate transport via proton symport, reversible (periplasm)
   D-Galacturonate [periplasm] + H+ [periplasm] <=> D-Galacturonate [cytosol] + H+ [cytosol]

33. D-glucose transport via ABC system (periplasm), EC 3.6.3.17
   ATP [cytosol] + H2O [cytosol] + D-Glucose [periplasm] => ADP [cytosol] + D-Glucose [cytosol] + H+ [cytosol] + Phosphate [cytosol]
   Genes: WP_014078944.1 and WP_014078945.1 and WP_044024603.1

34. Glycerol transport via channel (periplasm)
   Glycerol [cytosol] <=> Glycerol [periplasm]
   Genes: none (spontaneous)

35. Guanosine transport in via proton symport (periplasm)
   Guanosine [periplasm] + H+ [periplasm] => Guanosine [cytosol] + H+ [cytosol]

36. H2O transport via diffusion (periplasm)
   H2O [periplasm] <=> H2O [cytosol]
   Genes: none (spontaneous)

37. Hypoxanthine transport (periplasm)
   Hypoxanthine [periplasm] <=> Hypoxanthine [cytosol]

38. L-alanyl-L-glutamate transport in via proton symport (periplasm)
   L-alanine-L-glutamate [periplasm] + H+ [periplasm] => L-alanine-L-glutamate [cytosol] + H+ [cytosol]

39. L-Lyxose transport via proton symport (periplasm)
   H+ [periplasm] + L-Lyxose [periplasm] => H+ [cytosol] + L-Lyxose [cytosol]

40. Melibiose transport in via symport (periplasm)
   H+ [periplasm] + Melibiose [periplasm] => H+ [cytosol] + Melibiose [cytosol]
   Genes: WP_014079448.1 or WP_014080264.1

41. Methanol reversible transport via diffusion (periplasm)
   Methanol [periplasm] <=> Methanol [cytosol]
   Genes: none (spontaneous)

42. Nitrogen exchange, diffusion (periplasm)
   Nitrogen [periplasm] <=> Nitrogen [cytosol]

43. Nitrate transport in via proton symport (periplasm)
   H+ [periplasm] + Nitrate [periplasm] => H+ [cytosol] + Nitrate [cytosol]

44. Oxalate:Formate antiporter (periplasm)
   Formate [cytosol] + Oxalate [periplasm] <=> Oxalate [cytosol] + Formate [periplasm]

45. Phosphatidate transport via ABC system (n-C12:0, periplasm)
   ATP [cytosol] + H2O [cytosol] + 1,2-didodecanoyl-sn-glycerol 3-phosphate [cytosol] => ADP [cytosol] + H+ [cytosol] + Phosphate [cytosol] + 1,2-didodecanoyl-sn-glycerol 3-phosphate [periplasm]
   Genes: WP_014079498.1 or WP_014079928.1

46. Phosphatidate transport via ABC system (n-C14:0, periplasm)
   ATP [cytosol] + H2O [cytosol] + 1,2-ditetradecanoyl-sn-glycerol 3-phosphate [cytosol] => ADP [cytosol] + H+ [cytosol] + Phosphate [cytosol] + 1,2-ditetradecanoyl-sn-glycerol 3-phosphate [periplasm]
   Genes: WP_014079498.1 or WP_014079928.1

47. Phosphatidate transport via ABC system (n-C18:0, periplasm)
   ATP [cytosol] + H2O [cytosol] + 1,2-dioctadecanoyl-sn-glycerol 3-phosphate [cytosol] => ADP [cytosol] + H+ [cytosol] + Phosphate [cytosol] + 1,2-dioctadecanoyl-sn-glycerol 3-phosphate [periplasm]
   Genes: WP_014079498.1 or WP_014079928.1

48. Phosphatidylethanolamine transport via ABC system (n-C12:0, periplasm)
   ATP [cytosol] + H2O [cytosol] + Phosphatidylethanolamine (didodecanoyl, n-C12:0) [cytosol] => ADP [cytosol] + H+ [cytosol] + Phosphate [cytosol] + Phosphatidylethanolamine (didodecanoyl, n-C12:0) [periplasm]
   Genes: WP_014079135.1 or WP_014079498.1 or WP_014079928.1

49. Phosphatidylethanolamine transport via ABC system (n-C14:0, periplasm)
   ATP [cytosol] + H2O [cytosol] + Phosphatidylethanolamine (ditetradecanoyl, n-C14:0) [cytosol] => ADP [cytosol] + H+ [cytosol] + Phosphate [cytosol] + Phosphatidylethanolamine (ditetradecanoyl, n-C14:0) [periplasm]
   Genes: WP_014079498.1 or WP_014079928.1

50. Phosphatidylethanolamine transport via ABC system (n-C14:1, periplasm)
   ATP [cytosol] + H2O [cytosol] + Phosphatidylethanolamine (ditetradec-7-enoyl, n-C14:1) [cytosol] => ADP [cytosol] + H+ [cytosol] + Phosphate [cytosol] + Phosphatidylethanolamine (ditetradec-7-enoyl, n-C14:1) [periplasm]
   Genes: WP_014079498.1 or WP_014079928.1

51. Phosphatidylethanolamine transport via ABC system (n-C18:0, periplasm)
   ATP [cytosol] + H2O [cytosol] + Phosphatidylethanolamine (dioctadecanoyl, n-C18:0) [cytosol] => ADP [cytosol] + H+ [cytosol] + Phosphate [cytosol] + Phosphatidylethanolamine (dioctadecanoyl, n-C18:0) [periplasm]
   Genes: WP_014079135.1 or WP_014079498.1 or WP_014079928.1

52. Phosphatidylethanolamine transport via ABC system (n-C18:1, periplasm)
   ATP [cytosol] + H2O [cytosol] + Phosphatidylethanolamine (dioctadec-11-enoyl, n-C18:1) [cytosol] => ADP [cytosol] + H+ [cytosol] + Phosphate [cytosol] + Phosphatidylethanolamine (dioctadec-11-enoyl, n-C18:1) [periplasm]
   Genes: WP_014079135.1 or WP_014079498.1 or WP_014079928.1

53. Phosphatidylglycerol transport via ABC system (n-C12:0, periplasm)
   ATP [cytosol] + H2O [cytosol] + Phosphatidylglycerol (didodecanoyl, n-C12:0) [cytosol] => ADP [cytosol] + H+ [cytosol] + Phosphate [cytosol] + Phosphatidylglycerol (didodecanoyl, n-C12:0) [periplasm]
   Genes: WP_014079498.1 or WP_014079928.1

54. Phosphatidylglycerol transport via ABC system (n-C14:0, periplasm)
   ATP [cytosol] + H2O [cytosol] + Phosphatidylglycerol (ditetradecanoyl, n-C14:0) [cytosol] => ADP [cytosol] + H+ [cytosol] + Phosphate [cytosol] + Phosphatidylglycerol (ditetradecanoyl, n-C14:0) [periplasm]
   Genes: WP_014079498.1 or WP_014079928.1

55. Phosphatidylglycerol transport via ABC system (n-C16:0, periplasm)
   ATP [cytosol] + H2O [cytosol] + Phosphatidylglycerol (dihexadecanoyl, n-C16:0) [cytosol] => ADP [cytosol] + H+ [cytosol] + Phosphate [cytosol] + Phosphatidylglycerol (dihexadecanoyl, n-C16:0) [periplasm]
   Genes: WP_014079498.1 or WP_014079928.1

56. Phosphatidylglycerol transport via ABC system (n-C16:1, periplasm)
   ATP [cytosol] + H2O [cytosol] + Phosphatidylglycerol (dihexadec-9-enoyl, n-C16:1) [cytosol] => ADP [cytosol] + H+ [cytosol] + Phosphate [cytosol] + Phosphatidylglycerol (dihexadec-9-enoyl, n-C16:1) [periplasm]
   Genes: WP_014079498.1 or WP_014079928.1

57. Phosphatidylglycerol transport via ABC system (n-C18:0, periplasm)
   ATP [cytosol] + H2O [cytosol] + Phosphatidylglycerol (dioctadecanoyl, n-C18:0) [cytosol] => ADP [cytosol] + H+ [cytosol] + Phosphate [cytosol] + Phosphatidylglycerol (dioctadecanoyl, n-C18:0) [periplasm]
   Genes: WP_014079498.1 or WP_014079928.1

58. Phosphatidylglycerol transport via ABC system (n-C18:1, periplasm)
   ATP [cytosol] + H2O [cytosol] + Phosphatidylglycerol (dioctadec-11-enoyl, n-C18:1) [cytosol] => ADP [cytosol] + H+ [cytosol] + Phosphate [cytosol] + Phosphatidylglycerol (dioctadec-11-enoyl, n-C18:1) [periplasm]
   Genes: WP_014079498.1 or WP_014079928.1

59. Phosphatidylglycerophosphate transport via ABC system (n-C12:0, periplasm)
   ATP [cytosol] + H2O [cytosol] + Phosphatidylglycerophosphate (didodecanoyl, n-C12:0) [cytosol] => ADP [cytosol] + H+ [cytosol] + Phosphate [cytosol] + Phosphatidylglycerophosphate (didodecanoyl, n-C12:0) [periplasm]
   Genes: WP_014079135.1 or WP_014079498.1 or WP_014079928.1

60. Phosphatidylglycerophosphate transport via ABC system (n-C14:0, periplasm)
   ATP [cytosol] + H2O [cytosol] + Phosphatidylglycerophosphate (ditetradecanoyl, n-C14:0) [cytosol] => ADP [cytosol] + H+ [cytosol] + Phosphate [cytosol] + Phosphatidylglycerophosphate (ditetradecanoyl, n-C14:0) [periplasm]
   Genes: WP_014079498.1 or WP_014079928.1

61. Phosphatidylglycerophosphate transport via ABC system (n-C16:0, periplasm)
   ATP [cytosol] + H2O [cytosol] + Phosphatidylglycerophosphate (dihexadecanoyl, n-C16:0) [cytosol] => ADP [cytosol] + H+ [cytosol] + Phosphate [cytosol] + Phosphatidylglycerophosphate (dihexadecanoyl, n-C16:0) [periplasm]
   Genes: WP_014079135.1 or WP_014079498.1 or WP_014079928.1

62. Phosphatidylglycerophosphate transport via ABC system (n-C16:1, periplasm)
   ATP [cytosol] + H2O [cytosol] + Phosphatidylglycerophosphate (dihexadec-9-enoyl, n-C16:1) [cytosol] => ADP [cytosol] + H+ [cytosol] + Phosphate [cytosol] + Phosphatidylglycerophosphate (dihexadec-9-enoyl, n-C16:1) [periplasm]
   Genes: WP_014079135.1 or WP_014079498.1 or WP_014079928.1

63. Phosphatidylglycerophosphate transport via ABC system (n-C18:0, periplasm)
   ATP [cytosol] + H2O [cytosol] + Phosphatidylglycerophosphate (dioctadecanoyl, n-C18:0) [cytosol] => ADP [cytosol] + H+ [cytosol] + Phosphate [cytosol] + Phosphatidylglycerophosphate (dioctadecanoyl, n-C18:0) [periplasm]
   Genes: WP_014079135.1 or WP_014079498.1 or WP_014079928.1

64. Phosphatidylglycerophosphate transport via ABC system (n-C18:1, periplasm)
   ATP [cytosol] + H2O [cytosol] + Phosphatidylglycerophosphate (dioctadec-11-enoyl, n-C18:1) [cytosol] => ADP [cytosol] + H+ [cytosol] + Phosphate [cytosol] + Phosphatidylglycerophosphate (dioctadec-11-enoyl, n-C18:1) [periplasm]
   Genes: WP_014079135.1 or WP_014079498.1 or WP_014079928.1

65. Protoheme transport via ABC system (periplasm), EC 3.6.3.41
   ATP [cytosol] + H2O [cytosol] + Protoheme [cytosol] => ADP [cytosol] + H+ [cytosol] + Phosphate [cytosol] + Protoheme [periplasm]
   Genes: WP_014079404.1 and WP_014079405.1 and WP_014080465.1

66. Phosphate transport in via three Na+ symporter (periplasm)
   3 Sodium [periplasm] + Phosphate [periplasm] => 3 Sodium [cytosol] + Phosphate [cytosol]
   Genes: WP_014078301.1

67. H+/Propionate symporter (periplasm)
   H+ [periplasm] + Propionate (n-C3:0) [periplasm] => H+ [cytosol] + Propionate (n-C3:0) [cytosol]

68. D-ribose transport via ABC system (periplasm), EC 3.6.3.17
   ATP [cytosol] + H2O [cytosol] + D-Ribose [periplasm] => ADP [cytosol] + H+ [cytosol] + Phosphate [cytosol] + D-Ribose [cytosol]
   Genes: (WP_014078879.1 and WP_014078880.1 and WP_014078883.1) or (WP_014078879.1 and WP_014078880.1 and WP_014078881.1 and WP_014078883.1)

69. Toluene transport in via proton symport
   H+ [periplasm] + Toluene [periplasm] => H+ [cytosol] + Toluene [cytosol]

70. Uridine transport in via proton symport (periplasm)
   H+ [periplasm] + Uridine [periplasm] <=> H+ [cytosol] + Uridine [cytosol]

Genes: WP_014079596.1, WP_014079736.1, WP_014080597.1, WP_014080111.1, WP_014078853.1, WP_014079341.1, WP_014080753.1, WP_014079339.1, WP_014079340.1, WP_014079796.1, WP_014079417.1, WP_014078944.1, WP_014078945.1, WP_044024603.1, WP_014078879.1, WP_014078880.1, WP_014078881.1, WP_014078883.1, WP_014079448.1, WP_014080264.1, WP_014079498.1, WP_014079928.1, WP_014079135.1, WP_014079404.1, WP_014079405.1, WP_014080465.1, WP_014078301.1